Transport, Outer Membrane Porin in Weissella viridescens DSM 20410
Subsystem of EMBL GEMs Weissella viridescens DSM 20410, a genome-scale metabolic model of Weissella viridescens DSM 20410. It holds 22 reactions.
The model file names no subsystems; reactions are grouped by the subsystem or pathway that their identifiers have in BiGG, VMH, KEGG or MetaCyc, so a group may be only a fragment of its pathway.

- L-alanine-D-glutamate-meso-2,6-diaminoheptanedioate [extracellular space] <-> L-alanine-D-glutamate-meso-2,6-diaminoheptanedioate [periplasm]. LalaDgluMdap (tripeptide) transport via diffusion (extracellular to periplasm), no gene assigned.
- L-alanine-D-glutamate-meso-2,6-diaminoheptanedioate-D-alanine [extracellular space] <-> L-alanine-D-glutamate-meso-2,6-diaminoheptanedioate-D-alanine [periplasm]. LalaDgluMdapDala (pentapeptide) transport via diffusion (extracellular to periplasm), no gene assigned.
- Adenine [extracellular space] <-> Adenine [periplasm]. Adenine transport via diffusion (extracellular to periplasm), no gene assigned.
- D-Alanyl-D-alanine [extracellular space] <-> D-Alanyl-D-alanine [periplasm]. D-alanyl-D-alanine (DalaDala) transport via diffusion (extracellular to periplasm), no gene assigned.
- L-Alanine [extracellular space] <-> L-Alanine [periplasm]. L-alanine transport via diffusion (extracellular to periplasm), no gene assigned.
- N-Acetyl-D-glucosamine(anhydrous)N-Acetylmuramic acid [extracellular space] <-> N-Acetyl-D-glucosamine(anhydrous)N-Acetylmuramic acid [periplasm]. GlcNAc-anhMurNAc transport via diffusion (extracellular to periplasm), no gene assigned.
- L-Arginine [extracellular space] <-> L-Arginine [periplasm]. L-arginine transport via diffusion (extracellular to periplasm), no gene assigned.
- Beta-Alanine [extracellular space] <-> Beta-Alanine [periplasm]. Beta-alanine transport via diffusion (extracellular to periplasm), no gene assigned.
- Cadmium [extracellular space] <-> Cadmium [periplasm]. Cadmium (Cd+2) transport via diffusion (extracellular to periplasm), no gene assigned.
- L-Carnitine [extracellular space] <-> L-Carnitine [periplasm]. L-carnitine transport via diffusion (extracellular to periplasm), no gene assigned.
- L-Cysteine [extracellular space] <-> L-Cysteine [periplasm]. L-cysteine transport via diffusion (extracellular to periplasm), no gene assigned.
- D Arabinose [extracellular space] <-> D Arabinose [periplasm]. D-arabinose transport via diffusion (extracellular to periplasm), no gene assigned.
- D-Serine [extracellular space] <-> D-Serine [periplasm]. D-serine transport via diffusion (extracellular to periplasm), no gene assigned.
- Glycine [extracellular space] <-> Glycine [periplasm]. Glycine transport via diffusion (extracellular to periplasm), no gene assigned.
- H2O [extracellular space] <-> H2O [periplasm]. H2O transport via diffusion (extracellular to periplasm), spontaneous (no gene).
- L-Histidine [extracellular space] <-> L-Histidine [periplasm]. L-histidine transport via diffusion (extracellular to periplasm), no gene assigned.
- L-Lysine [extracellular space] <-> L-Lysine [periplasm]. L-lysine transport via diffusion (extracellular to periplasm), no gene assigned.
- Magnesium [extracellular space] <-> Magnesium [periplasm]. Magnesium (Mg+2) transport via diffusion (extracellular to periplasm), no gene assigned.
- Ammonium [extracellular space] <-> Ammonium [periplasm]. Ammonia transport via diffusion (extracellular to periplasm), spontaneous (no gene).
- Nitrite [extracellular space] <-> Nitrite [periplasm]. Nitrite transport via diffusion (extracellular to periplasm), no gene assigned.
- Putrescine [extracellular space] <-> Putrescine [periplasm]. Putrescine transport via diffusion (extracellular to periplasm), no gene assigned.
- Spermidine [extracellular space] <-> Spermidine [periplasm]. Spermidine transport via diffusion (extracellular to periplasm), no gene assigned.